SRR9274711.asm1 (Gibbons-Lab/2021_microbiome_course_data): Fructose and mannose metabolism
Organism: an organism or community that the file does not name
5 reactions and 3 genes.
The model file names no subsystems; reactions are grouped by the subsystem or pathway that their identifiers have in BiGG, VMH, KEGG or MetaCyc, so a group may be only a fragment of its pathway.

reaction | equation | compartment | EC | gene rule | PMID
A6PAG | ATP + D-Galactose → ADP + D-Galactose 6-phosphate + H+ | cytosol | - | k141_20_36 | -
A6PAG2 | ATP + Beta D-Galactose → ADP + D-Galactose 6-phosphate + H+ | cytosol | - | k141_20_36 | -
ABFPT2 | ATP + Beta-D-fructose → ADP + D-Fructose 6-phosphate + H+ | cytosol | - | - | -
D Fructose 1 phosphate D glyceraldehyde 3 phosphate lyase | D-Fructose 1-phosphate ⇌ Dihydroxyacetone phosphate + D-Glyceraldehyde | cytosol | 4.1.2.13 | k141_10_71 | -
D sorbitol dehydrogenase  D fructose producing | Nicotinamide adenine dinucleotide + D-Sorbitol → D-Fructose + H+ + Nicotinamide adenine dinucleotide - reduced | cytosol | 1.1.1.14, 1.1.1.15 | k141_59_7 | -